A KEGG organism pathway
Organism: Pseudomonas ogarae F113 (Prokaryotes > Bacteria > other Gammaproteobacteria > Pseudomonas)
Projected from a reference pathway through KEGG orthologs, so not all of it need apply to this organism.

## Reactions
UDP-glucose <=> UDP-glucuronate. UDP-glucose + H2O + 2 NAD+ <=> UDP-glucuronate + 2 NADH + 2 H+ (R00286, EC 1.1.1.22). Catalysed by UDPglucose 6-dehydrogenase: PSF113_0742, PSF113_1970, PSF113_2857.
D-Xylulose <=> D-Xylulose 5-phosphate. ATP + D-Xylulose <=> ADP + D-Xylulose 5-phosphate (R01639, EC 2.7.1.17). Catalysed by xylulokinase: PSF113_2705.
D-Glucose 1-phosphate => UDP-glucose. UTP + D-Glucose 1-phosphate <=> Diphosphate + UDP-glucose (R00289, EC 2.7.7.9). Catalysed by UTP--glucose-1-phosphate uridylyltransferase: galU (PSF113_2312).
D-Xylonate <=> 2-Dehydro-3-deoxy-D-xylonate. D-Xylonate <=> 2-Dehydro-3-deoxy-D-xylonate + H2O (R02429, EC 4.2.1.82). Catalysed by xylonate dehydratase: PSF113_2471.
2,5-Dioxopentanoate => 2-Oxoglutarate. 2,5-Dioxopentanoate + NADP+ + H2O <=> 2-Oxoglutarate + NADPH + H+ (R00264, EC 1.2.1.26). Catalysed by 2,5-dioxopentanoate dehydrogenase: PSF113_3648.
2,5-Dioxopentanoate => 2-Oxoglutarate. 2,5-Dioxopentanoate + NAD+ + H2O <=> 2-Oxoglutarate + NADH + H+ (R11768, EC 1.2.1.-). Catalysed by alpha-ketoglutaric semialdehyde dehydrogenase: PSF113_0912.
D-Xylose <=> D-Xylulose (R01432, EC 5.3.1.5). Catalysed by xylose isomerase: PSF113_3181.
D-Ribulose 5-phosphate <=> D-Xylulose 5-phosphate (R01529, EC 5.1.3.1). Catalysed by ribulose-phosphate 3-epimerase: rpe (PSF113_5342).

The pathway described above: Pentose and glucuronate interconversions - Pseudomonas ogarae F113
KEGG pathway pfe00040
Class: Metabolism > Carbohydrate metabolism
